AGORA2 Lactobacillus iners UPII 143 D: Peptide metabolism
Organism: Lactobacillus iners UPII 143 D
18 reactions and 2 genes.
Reactions are grouped by the subsystem they have in other AGORA2 strains.

reaction | equation | compartment | EC | gene rule | PMID
ALAASP1c: Hydrolysis of L-alanyl-L-aspartate | L-alanyl-L-aspartate + Water ⇌ L-alanine + L-aspartate | cytoplasm | 3.4.11.23 | HMPREF0522_RS04670 or HMPREF0522_RS02685 | -
ALAGLN1c: Hydrolysis of L-alanyl-L-glutamine | L-alanyl-L-glutamine + Water ⇌ L-alanine + L-glutamine | cytoplasm | 3.4.11.23 | HMPREF0522_RS04670 or HMPREF0522_RS02685 | -
ALAGLU1c: Hydrolysis of L-alanyl-L-glutamate | L-alanyl-L-glutamate + Water ⇌ L-alanine + L-glutamate | cytoplasm | 3.4.11.23 | HMPREF0522_RS04670 or HMPREF0522_RS02685 | -
ALAGLY1c: Hydrolysis of L-alanylglycine | L-alanylglycine + Water ⇌ L-alanine + Glycine | cytoplasm | 3.4.11.23 | HMPREF0522_RS04670 or HMPREF0522_RS02685 | -
ALAHIS1c: Hydrolysis of L-alanyl-L-histidine | L-alanyl-L-histidine + Water ⇌ L-alanine + L-histidine | cytoplasm | 3.4.11.23 | HMPREF0522_RS04670 or HMPREF0522_RS02685 | -
ALALEU1c: Hydrolysis of L-alanyl-L-leucine | L-alanyl-L-leucine + Water ⇌ L-alanine + L-leucine | cytoplasm | 3.4.11.23 | HMPREF0522_RS04670 or HMPREF0522_RS02685 | -
ALATHR1c: Hydrolysis of L-alanyl-L-threonine | L-alanyl-L-threonine + Water ⇌ L-alanine + L-threonine | cytoplasm | 3.4.11.23 | HMPREF0522_RS04670 or HMPREF0522_RS02685 | -
METALA1c: Hydrolysis of L-methionyl-L-alanine | Water + L-methionyl-L-alanine ⇌ L-alanine + L-methionine | cytoplasm | 3.4.11.23 | HMPREF0522_RS04670 or HMPREF0522_RS02685 | -
GLYMET1c: Hydrolysis of Glycyl-L-methionine | Glycyl-L-methionine + Water ⇌ Glycine + L-methionine | cytoplasm | 3.4.11.23 | HMPREF0522_RS04670 or HMPREF0522_RS02685 | -
GLYASN1c: Hydrolysis of Glycyl-L-asparagine | Glycyl-L-asparagine + Water ⇌ L-asparagine + Glycine | cytoplasm | 3.4.11.23 | HMPREF0522_RS04670 or HMPREF0522_RS02685 | -
GLYASP1c: Hydrolysis of Glycyl-L-aspartate | Glycyl-L-aspartate + Water ⇌ L-aspartate + Glycine | cytoplasm | 3.4.11.23 | HMPREF0522_RS04670 or HMPREF0522_RS02685 | -
GLYGLN1c: Hydrolysis of Glycyl-L-glutamine | Glycyl-L-glutamine + Water ⇌ L-glutamine + Glycine | cytoplasm | 3.4.11.23 | HMPREF0522_RS04670 or HMPREF0522_RS02685 | -
GLYGLU1c: Hydrolysis of Glycyl-L-glutamate | Glycyl-L-glutamate + Water ⇌ L-glutamate + Glycine | cytoplasm | 3.4.11.23 | HMPREF0522_RS04670 or HMPREF0522_RS02685 | -
GLYLEUHYDROc: Hydrolysis of Glycylleucine | Glycylleucine + Water ⇌ Glycine + L-leucine | cytoplasm | 3.4.11.2 | HMPREF0522_RS04670 or HMPREF0522_RS02685 | -
GLYPHEHYc: Hydrolysis of Glycylphenylalanine | Glycylphenylalanine + Water ⇌ Glycine + L-phenylalanine | cytoplasm | 3.4.11.2 | HMPREF0522_RS04670 or HMPREF0522_RS02685 | -
GLYPROPRO1c: Hydrolysis of Prolylglycine | Glycylproline + Water ⇌ Glycine + L-proline | cytoplasm | 3.4.13.18 | HMPREF0522_RS04670 or HMPREF0522_RS02685 | -
GLYTYR1c: Hydrolysis of Glycyl-L-tyrosine | Glycyl-L-tyrosine + Water ⇌ Glycine + L-tyrosine | cytoplasm | 3.4.11.23 | HMPREF0522_RS04670 or HMPREF0522_RS02685 | -
AMPTASEGC: Gly-Cys aminopeptidase | Gly-Cys + Water → L-cysteine + Glycine | cytoplasm | - | HMPREF0522_RS04670 or HMPREF0522_RS02685 | -